One subsystem of S. cerevisiae genome-scale model (GargoyleLizy/HPC_Python_parallel_subp), a genome-scale metabolic model of an organism or community that the file does not name: 9 reactions.

- 5,10-methylenetetrahydrofolate + NADPH → 5-methyltetrahydrofolate + NADP(+) in the m. Methylenetetrahydrofolate reductase 1 (EC 1.5.1.20), no gene assigned.
- 5,10-methylenetetrahydrofolate + NADP(+) ⇌ 5,10-methenyltetrahydrofolate + NADPH in the m. Methylenetetrahydrofolate dehydrogenase (EC 1.5.1.5), no gene assigned.
- 5,10-methenyltetrahydrofolate ⇌ 10-formyltetrahydrofolate in the m. Methenyltetrahydrofolate cyclohydrolase (EC 3.5.4.9), no gene assigned.
- 5,10-methylenetetrahydrofolate + NADPH → 5-methyltetrahydrofolate + NADP(+) in the m. Methylenetetrahydrofolate reductase 2 (EC 1.5.1.20), no gene assigned.
- 5,10-methylenetetrahydrofolate + NADP(+) ⇌ 5,10-methenyltetrahydrofolate + NADPH in the c. Methylenetetrahydrofolate dehydrogenase (EC 1.5.1.5), no gene assigned.
- 5,10-methenyltetrahydrofolate ⇌ 10-formyltetrahydrofolate in the c. Methenyltetrahydrofolate cyclohydrolase (EC 3.5.4.9), no gene assigned.
- ATP + formate + tetrahydrofolate → 10-formyltetrahydrofolate + ADP + phosphate in the m. Formyltetrahydrofolate synthetase (EC 6.3.4.3), no gene assigned.
- ATP + formate + tetrahydrofolate → 10-formyltetrahydrofolate + ADP + phosphate in the c. Formyltetrahydrofolate synthetase (EC 6.3.4.3), no gene assigned.
- 5,10-methylenetetrahydrofolate + NAD(+) → 5,10-methenyltetrahydrofolate + NADH in the c. Methylenetetrahydrofolate dehydrogenase [NAD+] (EC 1.5.1.15), no gene assigned.

Subsystem: One carbon pool by folate